Transport in Mycoplasmoides pneumoniae M29
Subsystem of 1441379.3 (emmamglass/PATHGENN), a genome-scale metabolic model of Mycoplasmoides pneumoniae M29. It holds 37 reactions.
The model file names no subsystems; reactions are grouped by the subsystem or pathway that their identifiers have in BiGG, VMH, KEGG or MetaCyc, so a group may be only a fragment of its pathway.

1. L-proline transport via diffusion (extracellular to periplasm)
   L-Proline [extracellular] → L-Proline [cytosol]

2. Pantothenate transport via diffusion (extracellular to periplasm)
   PAN [extracellular] → PAN [cytosol]

3. cobalt (Co+2) transport via diffusion (extracellular to periplasm)
   Co2+ [extracellular] → Co2+ [cytosol]

4. chloride (Cl-1) transport via diffusion (extracellular to periplasm)
   Cl- [extracellular] → Cl- [cytosol]

5. Nicotinamide Transport
   Nicotinamide [extracellular] → Nicotinamide [cytosol]

6. manganese transport in via permease (no H+)
   Mn2+ [extracellular] → Mn2+ [cytosol]

7. calcium (Ca+2) transport via diffusion (extracellular to periplasm)
   Ca2+ [extracellular] → Ca2+ [cytosol]

8. L-methionine transport via diffusion (extracellular to periplasm)
   L-Methionine [extracellular] → L-Methionine [cytosol]

9. Riboflavin permease
   Riboflavin [extracellular] → Riboflavin [cytosol]

10. tryptophan uptake
   L-Tryptophan [extracellular] → L-Tryptophan [cytosol]

11. Folate Transport (Plasma Membrane)
   Folate [extracellular] → Folate [cytosol]

12. L-threonine transport via diffusion (extracellular to periplasm)
   L-Threonine [extracellular] → L-Threonine [cytosol]

13. Trans-Rxnbwi-115362.Ce.Maizeexp.Val_Val
   L-Valine [extracellular] → L-Valine [cytosol]

14. Potassium uptake, EC 1.A.1.-.-
   K+ [extracellular] → K+ [cytosol]

15. L-serine transport via diffusion (extracellular to periplasm)
   L-Serine [extracellular] → L-Serine [cytosol]

16. L-cysteine transport via diffusion (extracellular to periplasm)
   L-Cysteine [extracellular] → L-Cysteine [cytosol]

17. uracil transport via diffusion (extracellular to periplasm)
   Uracil [extracellular] → Uracil [cytosol]

18. magnesium transport in/out via permease (no H+), EC 1.A.35.-.-
   Mg [extracellular] → Mg [cytosol]

19. L-tyrosine transport via diffusion (extracellular to periplasm)
   L-Tyrosine [extracellular] → L-Tyrosine [cytosol]

20. Trans-Rxnavi-26433.Ce.Brachyexp.2-Deoxyribose_2-Deoxyribose
   Thyminose [extracellular] → Thyminose [cytosol]

21. L-serine via sodium symport (periplasm)
   L-Serine [extracellular] + Na+ [extracellular] → L-Serine [cytosol] + Na+ [cytosol]

22. Vitamin B6 Transport (Plasma Membrane)
   Pyridoxol [extracellular] → Pyridoxol [cytosol]

23. L-lysine transport via diffusion (extracellular to periplasm)
   L-Lysine [extracellular] → L-Lysine [cytosol]

24. L-isoleucine transport via diffusion (extracellular to periplasm)
   L-Isoleucine [extracellular] → L-Isoleucine [cytosol]

25. TRANS-RXN0-240.cp
   BIOT [extracellular] → BIOT [cytosol]

26. Hypoxanthine transport via diffusion (extracellular to periplasm)
   HYXN [extracellular] → HYXN [cytosol]

27. L-histidine transport via diffusion (extracellular to periplasm)
   L-Histidine [extracellular] → L-Histidine [cytosol]

28. L-arginine transport via diffusion (extracellular to periplasm)
   L-Arginine [extracellular] → L-Arginine [cytosol]

29. phosphate transport via diffusion (extracellular to periplasm)
   Phosphate [extracellular] → Phosphate [cytosol]

30. L-leucine transport via diffusion (extracellular to periplasm)
   L-Leucine [extracellular] → L-Leucine [cytosol]

31. L-glutamine transport via diffusion (extracellular to periplasm)
   L-Glutamine [extracellular] → L-Glutamine [cytosol]

32. L-phenylalanine transport via diffusion (extracellular to periplasm)
   L-Phenylalanine [extracellular] → L-Phenylalanine [cytosol]

33. Trans-Rxnbwi-115362.Ce.Maizeexp.Gly_Gly
   Glycine [extracellular] → Glycine [cytosol]

34. Trans-Rxnbwi-115362.Ce.Maizeexp.Asn_Asn
   L-Asparagine [extracellular] → L-Asparagine [cytosol]

35. glucose transport via diffusion (extracellular to periplasm)
   D-Glucose [extracellular] → D-Glucose [cytosol]

36. L-glutamate transport via diffusion (extracellular to periplasm)
   L-Glutamate [extracellular] → L-Glutamate [cytosol]

37. D-Glucose Transport Via Pep:Pyr Pts
   D-Glucose [extracellular] + Phosphoenolpyruvate [cytosol] → Pyruvate [cytosol] + D-glucose-6-phosphate [cytosol]